output_orthofinder_from_HS (PaulineGHG/aucomana): L-lysine biosynthesis II
Organism: an organism or community that the file does not name
6 reactions and 8 genes.

1. aspartate-semialdehyde dehydrogenase (ASPARTATE-SEMIALDEHYDE-DEHYDROGENASE-RXN)
   NADP+ + L-aspartate 4-semialdehyde + phosphate <=> L-aspartyl-4-phosphate + NADPH + H+  (cytosol)
   Genes: LF82_0161

2. aspartokinase/homoserine dehydrogenase I (ASPARTATEKIN-RXN)
   L-aspartate + ATP => L-aspartyl-4-phosphate + ADP  (cytosol)
   Genes: (LF82_1327) or (LF82_1239) or (LF82_2259)

3. diaminopimelate epimerase (DIAMINOPIMEPIM-RXN)
   L,L-diaminopimelate <=> meso-diaminopimelate  (cytosol)
   Genes: LF82_0441

4. diaminopimelate decarboxylase (DIAMINOPIMDECARB-RXN)
   meso-diaminopimelate + H+ => L-lysine + CO2  (cytosol)
   Genes: LF82_1238

5. dihydrodipicolinate synthase (DIHYDRODIPICSYN-RXN)
   pyruvate + L-aspartate 4-semialdehyde => (2S,4S)-4-hydroxy-2,3,4,5-tetrahydrodipicolinate + H2O + H+  (cytosol)
   Genes: LF82_0437

6. dihydrodipicolinate reductase (RXN-14014)
   (2S,4S)-4-hydroxy-2,3,4,5-tetrahydrodipicolinate + NAD(P)H + H+ => (S)-2,3,4,5-tetrahydrodipicolinate + NAD(P)+ + H2O  (cytosol)
   Genes: LF82_0438

Genes: LF82_0161, LF82_1327, LF82_1239, LF82_2259, LF82_1238, LF82_0441, LF82_0437, LF82_0438